One subsystem of KBase model GCF_000331995.1, a genome-scale metabolic model of Thermoclostridium stercorarium subsp. stercorarium DSM 8532: 10 reactions and 10 genes.
The model file names no subsystems; reactions are grouped by the subsystem or pathway that their identifiers have in BiGG, VMH, KEGG or MetaCyc, so a group may be only a fragment of its pathway.

reaction | equation | compartment | EC | gene rule | PMID
ATP:D-fructose-1-phosphate 6-phosphotransferase | ATP + D-fructose-1-phosphate <=> ADP + H+ + D-fructose-1,6-bisphosphate | cytosol | 2.7.1.56 | CST_RS05675 | -
rxn02313 | NADPH + H+ + L-Sorbose 1P <=> NADP + Sorbitol 6-phosphate | cytosol | 1.1.1.- | CST_RS04045 | -
D-sorbitol-6-phosphate:NAD 2-oxidoreductase | NAD + Sorbitol 6-phosphate <=> NADH + H+ + D-fructose-6-phosphate | cytosol | 1.1.1.140 | CST_RS04065 | -
D-Fructose 1-phosphate D-glyceraldehyde-3-phosphate-lyase | D-fructose-1-phosphate <=> Glycerone-phosphate + D-Glyceraldehyde | cytosol | 4.1.2.13 | CST_RS04545 | -
GDP-L-fucose:NADP+ 4-oxidoreductase (3,5-epimerizing) | NADP + GDP-L-fucose <=> NADPH + H+ + GDP-4-dehydro-D-rhamnose | cytosol | 1.1.1.271 | CST_RS07395 | -
L-Rhamnose ketol-isomerase | L-Rhamnose <=> L-Rhamnulose | cytosol | 5.3.1.14 | CST_RS03050 | -
ATP:L-rhamnulose 1-phosphotransferase | ATP + L-Rhamnulose <=> ADP + H+ + L-Rhamnulose 1-phosphate | cytosol | 2.7.1.5 | CST_RS04075 | -
D-Mannose 6-phosphate 1,6-phosphomutase | D-mannose-6-phosphate <=> D-Mannose1-phosphate | cytosol | 5.4.2.8 | CST_RS06905 | -
GDP:D-mannose-1-phosphate guanylyltransferase | GDP + D-Mannose1-phosphate <=> Phosphate + GDP-mannose | cytosol | 2.7.7.22 | CST_RS07445 | -
GDP-mannose 4,6-hydro-lyase (GDP-4-dehydro-6-deoxy-D-mannose-forming) | GDP-mannose => H2O + GDP-4-dehydro-D-rhamnose | cytosol | 4.2.1.47 | CST_RS07390 | -

Subsystem: Fructose and mannose metabolism